folate transformations I in Haemophilus parainfluenzae ATCC 33392
Subsystem of Generated by homology with MetaCyc database (JunGeng/Microbiota-D3), a genome-scale metabolic model of Haemophilus parainfluenzae ATCC 33392. It holds 8 reactions and 7 genes.

1. methenyltetrahydrofolate synthetase;5-formyltetrahydrofolate cycloligase;5,10-methenyltetrahydrofolate synthetase;5-formyltetrahydrofolate cyclo-ligase (5-FORMYL-THF-CYCLO-LIGASE-RXN), EC 6.3.3.2
   ATP + N5-Formyl-THF-Glu-N -> 5-10-METHENYL-THF-GLU-N + ADP + phosphate  (system)
   Genes: I6H57_RS01240 [WP_032822898.1]

2. NADP-dependent methylene tetrahydrofolate dehydrogenase;NADP+-dependent methylenetetrahydrofolate dehydrogenase;NADP-dependent methylenetetrahydrofolate dehydrogenase;5,10-methylenetetrahydrofolate:NADP+ oxidoreductase (METHYLENETHFDEHYDROG-NADP-RXN), EC 1.5.1.5
   (-)CH2H4folate + NADP+ <-> 5-10-METHENYL-THF-GLU-N + NADPH  (system)
   Genes: folD [WP_005696878.1]

3. methenyl tetrahydrofolate cyclohydrolase;methenyltetrahydrofolate cyclohydrolase;5,10-methenyltetrahydrofolate 5-hydrolase (decyclizing);5,10-methenyl-tetrahydropteroyl-[gamma-Glu] 5-hydrolase (decyclizing) (METHENYLTHFCYCLOHYDRO-RXN), EC 3.5.4.9
   5-10-METHENYL-THF-GLU-N + H2O <-> FORMYL-THF-GLU-N + H+  (system)
   Genes: folD [WP_005696878.1]

4. 10-formyltetrahydrofolate hydrolase;formyltetrahydrofolate deformylase (FORMYLTHFDEFORMYL-RXN), EC 3.5.1.10
   FORMYL-THF-GLU-N + H2O -> formate + H+ + H4PteGlun  (system)
   Genes: purU [WP_005696295.1]

5. serine hydroxymethyltransferase;5,10-methylenetetrahydrofolate:glycine hydroxymethyltransferase (GLYOHMETRANS-RXN), EC 2.1.2.1
   L-serine + H4PteGlun <-> glycine + (-)CH2H4folate + H2O  (system)
   Genes: glyA [WP_005695448.1]

6. gcv system;glycine decarboxylase;glycine cleavage complex (GCVMULTI-RXN)
   glycine + NAD+ + H4PteGlun <-> ammonium + CO2 + (-)CH2H4folate + NADH  (system)
   Genes: lpdA [WP_005695688.1]

7. 5,10-methylenetetrahydrofolate reductase;methylene tetrahydrofolate reductase (1.5.1.20-RXN), EC 1.5.1.20
   (-)CH2H4folate + NADH + H+ -> 5-METHYL-THF-GLU-N + NAD+  (system)
   Genes: metF [WP_005696175.1]

8. cob(I)alamin-dependent methionine synthase (HOMOCYSMETB12-RXN), EC 2.1.1.13
   5-METHYL-THF-GLU-N + L-homocysteine -> L-methionine + H4PteGlun  (system)
   Genes: metH [WP_005696828.1]

Genes: metH, glyA, lpdA, purU, I6H57_RS01240, metF, folD